Pseudomonas_E_yamanorum_MAG_01_testmultiplegenomes (TheMEMOLab/SalmonMicrobialGenomeAtlas_SMGA): Ascorbate and aldarate metabolism
Organism: an organism or community that the file does not name
4 reactions and 3 genes.
The model file names no subsystems; reactions are grouped by the subsystem or pathway that their identifiers have in BiGG, VMH, KEGG or MetaCyc, so a group may be only a fragment of its pathway.

1. D Glucarate hydro lyase, EC 4.2.1.40
   D-Glucarate → H2O + 5-Dehydro-4-deoxy-D-glucarate  (cytosol)
   Genes: Pseudomonas_E_yamanorum_MAG_01__testmultiplegenomes.RAST.CDS.1350

2. 5 Dehydro 4 deoxy D glucarate hydro lyase decarboxylating, EC 4.2.1.41
   H+ + 5-Dehydro-4-deoxy-D-glucarate → H2O + CO2 + 2 5 Dioxopentanoate  (cytosol)
   Genes: Pseudomonas_E_yamanorum_MAG_01__testmultiplegenomes.RAST.CDS.323

3. galactarate hydro lyase 5 dehydro 4 deoxy D glucarate forming, EC 4.2.1.42
   D Galactarate → H2O + 5-Dehydro-4-deoxy-D-glucarate  (cytosol)
   Genes: Pseudomonas_E_yamanorum_MAG_01__testmultiplegenomes.RAST.CDS.217

4. D glucarate hydro lyase, EC 4.2.1.40
   D-Glucarate → H2O + 2dh3dglc  (cytosol)
   Genes: Pseudomonas_E_yamanorum_MAG_01__testmultiplegenomes.RAST.CDS.1350

Genes: Pseudomonas_E_yamanorum_MAG_01__testmultiplegenomes.RAST.CDS.323, Pseudomonas_E_yamanorum_MAG_01__testmultiplegenomes.RAST.CDS.1350, Pseudomonas_E_yamanorum_MAG_01__testmultiplegenomes.RAST.CDS.217